272563.120 (emmamglass/PATHGENN): Phenylalanine, tyrosine and tryptophan biosynthesis
Organism: Clostridioides difficile 630
17 reactions and 25 genes.
The model file names no subsystems; reactions are grouped by the subsystem or pathway that their identifiers have in BiGG, VMH, KEGG or MetaCyc, so a group may be only a fragment of its pathway.
The model names genes by KEGG entries, such as fpla:A4U99_01790. These are probably homologs, not this organism's own genes.

reaction | equation | compartment | EC | gene rule | PMID
Shikimate 5-Dehydrogenase | Shikimate + NADP ⇌ 3-Dehydroshikimate + NADPH + H+ | cytosol | 1.1.1.25, 1.1.1.282 | fpla:A4U99_01790 or cdf:CD630_27080 or cdf:CD630_18370 or ptp:RCA23_c30470 | -
3-DEHYDROQUINATE-DEHYDRATASE-RXN | 5-Dehydroquinate ⇌ H2O + 3-Dehydroshikimate | cytosol | 4.2.1.10 | cdf:CD630_22170 | -
L-arogenate:2-oxoglutarate aminotransferase | Oxaloacetate + Pretyrosine ⇌ Prephenate + L-Aspartate | cytosol | 2.6.1.57, 2.6.1.78 | cdf:CD630_23820 or mdv:C5Q96_00430 | -
Prephenate Dehydratase | H+ + Prephenate → H2O + CO2 + Phenylpyruvate | cytosol | 4.2.1.51, 4.2.1.91 | cdf:CD630_18360 or lne:FZC33_18180 or alq:C7Y71_000395 or bbay:A4V04_08065 or ful:C4N20_13790 or fva:FV113G1_16900 | -
Prephenate Dehydrogenase | NAD + Prephenate → NADH + CO2 + p-hydroxyphenylpyruvate | cytosol | 1.3.1.12 | cdf:CD630_18390 | -
L-Arogenate hydro-lyase (decarboxylating) | H+ + Pretyrosine → H2O + CO2 + L-Phenylalanine | cytosol | 4.2.1.51, 4.2.1.91 | cdf:CD630_18360 or lne:FZC33_18180 or alq:C7Y71_000395 or bbay:A4V04_08065 or ful:C4N20_13790 or fva:FV113G1_16900 | -
Dahpsyn-Rxn.N | D-Erythrose4-phosphate + H2O + Phosphoenolpyruvate → Phosphate + DAHP | cytosol | 2.5.1.54, 4.1.2.15 | cdf:CD630_18320 or cdf:CD630_14530 | -
3-Dehydroquinate-Synthase-Rxn.D | DAHP → 5-Dehydroquinate + Phosphate | cytosol | 4.2.3.4 | cdf:CD630_18330 | -
ATP:shikimate 3-phosphotransferase | ATP + Shikimate ⇌ 3-phosphoshikimate + ADP + H+ | cytosol | 2.7.1.71 | cdf:CD630_18380 | -
3-Phosphoshikimate 1-Carboxyvinyltransferase | Phosphoenolpyruvate + 3-phosphoshikimate → 5-O--1-Carboxyvinyl-3-phosphoshikimate + Phosphate | cytosol | 2.5.1.19 | cdf:CD630_18340 | -
Chorismate Synthase | 5-O--1-Carboxyvinyl-3-phosphoshikimate → Phosphate + Chorismate | cytosol | 4.2.3.5 | cdf:CD630_18350 | -
ANS | L-Glutamine + Chorismate → Anthranilate + Pyruvate + L-Glutamate + H+ | cytosol | 4.1.3.27 | sen:SACE_5354 or bba:Bd0234 | -
ANPRT | Anthranilate + PRPP → N-5-phosphoribosyl-anthranilate + PPi + H+ | cytosol | 2.4.2.18 | daa:AKL17_1428 | -
Chorismate Pyruvate-Lyase (Amino-Accepting; Anthranilate-Forming) | NH3 + Chorismate → H2O + Pyruvate + H+ + Anthranilate | cytosol | 4.1.3.27 | sen:SACE_5354 or bba:Bd0234 | -
Chorismate Mutase | Chorismate → Prephenate | cytosol | 5.4.99.5 | cdf:CD630_18360 or jar:G7057_06415 | -
(1S,2R)-1-C-(Indol-3-Yl)Glycerol 3-Phosphate D-Glyceraldehyde-3-Phosphate-Lyase | Indoleglycerol phosphate ⇌ indol + Glyceraldehyde3-phosphate | cytosol | 4.1.2.8, 4.2.1.20 | cst:CLOST_1979 | -
L-Serine hydro-lyase (adding indoleglycerol-phosphate) | L-Serine + indol → L-Tryptophan + H2O | cytosol | 4.2.1.122, 4.2.1.20 | cst:CLOST_1979 | -

Genes: fpla:A4U99_01790, cdf:CD630_27080, cdf:CD630_18370, ptp:RCA23_c30470, cdf:CD630_23820, mdv:C5Q96_00430, cdf:CD630_18330, sen:SACE_5354, bba:Bd0234, cdf:CD630_18360, lne:FZC33_18180, alq:C7Y71_000395, bbay:A4V04_08065, ful:C4N20_13790, fva:FV113G1_16900, jar:G7057_06415, cdf:CD630_18320, cdf:CD630_14530, daa:AKL17_1428, cdf:CD630_18390, cdf:CD630_18380, cdf:CD630_18340, cdf:CD630_18350, cst:CLOST_1979, cdf:CD630_22170